Riboflavin metabolism - Elizabethkingia anophelis FMS-007
KEGG pathway emn00740
Organism: Elizabethkingia anophelis FMS-007 (Prokaryotes > Bacteria > Bacteroidota > Elizabethkingia)
The steps and any description are KEGG's general ones. This genome's genes are matched to them by orthology.
Class: Metabolism > Metabolism of cofactors and vitamins

[Riboflavin biosynthesis, plants and bacteria, GTP => riboflavin/FMN/FAD (module M00125, partly present)]
1. GTP => 2,5-Diamino-6-(5-phospho-D-ribosylamino)pyrimidin-4(3H)-one. GTP + 4 H2O <=> Formate + 2,5-Diamino-6-(5-phospho-D-ribosylamino)pyrimidin-4(3H)-one + 2 Orthophosphate (R00425, EC 3.5.4.25). Catalysed by GTP cyclohydrolase II: M876_11575, M876_14575; 3,4-dihydroxy 2-butanone 4-phosphate synthase / GTP cyclohydrolase II: M876_01070.
2. 2,5-Diamino-6-(5-phospho-D-ribosylamino)pyrimidin-4(3H)-one => 5-Amino-6-(5'-phosphoribosylamino)uracil. 2,5-Diamino-6-(5-phospho-D-ribosylamino)pyrimidin-4(3H)-one + H2O <=> 5-Amino-6-(5'-phosphoribosylamino)uracil + Ammonia (R03459, EC 3.5.4.26). Catalysed by diaminohydroxyphosphoribosylaminopyrimidine deaminase / 5-amino-6-(5-phosphoribosylamino)uracil reductase: M876_12245.
3. 5-Amino-6-(5'-phosphoribosylamino)uracil => 5-Amino-6-(5'-phospho-D-ribitylamino)uracil. 5-Amino-6-(5'-phospho-D-ribitylamino)uracil + NADP+ <=> 5-Amino-6-(5'-phosphoribosylamino)uracil + NADPH + H+ (R03458, EC 1.1.1.193). Catalysed by diaminohydroxyphosphoribosylaminopyrimidine deaminase / 5-amino-6-(5-phosphoribosylamino)uracil reductase: M876_12245.
4. 5-Amino-6-(5'-phospho-D-ribitylamino)uracil => 5-Amino-6-(1-D-ribitylamino)uracil. Reaction R07280. No gene is listed for this step.
5. New starting compound: D-Ribulose 5-phosphate => L-3,4-Dihydroxybutan-2-one 4-phosphate. D-Ribulose 5-phosphate <=> L-3,4-Dihydroxybutan-2-one 4-phosphate + Formate (R07281, EC 4.1.99.12). Catalysed by 3,4-dihydroxy 2-butanone 4-phosphate synthase: M876_01305; 3,4-dihydroxy 2-butanone 4-phosphate synthase / GTP cyclohydrolase II: M876_01070.
6. 5-Amino-6-(1-D-ribitylamino)uracil + L-3,4-Dihydroxybutan-2-one 4-phosphate => 6,7-Dimethyl-8-(D-ribityl)lumazine. 5-Amino-6-(1-D-ribitylamino)uracil + L-3,4-Dihydroxybutan-2-one 4-phosphate <=> 6,7-Dimethyl-8-(D-ribityl)lumazine + 2 H2O + Orthophosphate (R04457, EC 2.5.1.78). Catalysed by 6,7-dimethyl-8-ribityllumazine synthase: M876_18080.
7. 6,7-Dimethyl-8-(D-ribityl)lumazine => Riboflavin. 2 6,7-Dimethyl-8-(D-ribityl)lumazine <=> Riboflavin + 5-Amino-6-(1-D-ribitylamino)uracil (R00066, EC 2.5.1.9). Catalysed by riboflavin synthase: M876_00310.
8. Riboflavin => FMN. ATP + Riboflavin <=> ADP + FMN (R00549, EC 2.7.1.26). Catalysed by riboflavin kinase / FMN adenylyltransferase: M876_10135.
9. FMN => FAD. ATP + FMN <=> Diphosphate + FAD (R00161, EC 2.7.7.2). Catalysed by riboflavin kinase / FMN adenylyltransferase: M876_10135.

[Further reactions]
  Prenol => Dimethylallyl phosphate. Prenol + ATP <=> Dimethylallyl phosphate + ADP (R12897, EC 2.7.1.-). Catalysed by hydroxyethylthiazole kinase: M876_03780.

[Compounds on the reference map, across all species]
FAD; GTP; FMN; D-Ribulose 5-phosphate; Dimethylallyl diphosphate; Riboflavin; Ribitol; Reduced riboflavin; 5-Amino-6-(5'-phosphoribosylamino)uracil; 2,5-Diamino-6-(5-phospho-D-ribosylamino)pyrimidin-4(3H)-one; FADH2; Prenol; Lumichrome; Reduced FMN; Dimethylbenzimidazole; 6,7-Dimethyl-8-(D-ribityl)lumazine; 5-Amino-6-(5'-phospho-D-ribitylamino)uracil; 5-Amino-6-(1-D-ribitylamino)uracil; 7-Hydroxy-6-methyl-8-ribityllumazine; L-3,4-Dihydroxybutan-2-one 4-phosphate; 2-Amino-5-formylamino-6-(5-phospho-D-ribosylamino)pyrimidin-4(3H)-one; 2,5-Diamino-6-(5-phospho-D-ribitylamino)pyrimidin-4(3H)-one; Dimethylallyl phosphate; Prenylated FMNH2

[Related pathways]
  Pentose phosphate pathway; Pentose and glucuronate interconversions; Purine metabolism; Porphyrin metabolism; Terpenoid backbone biosynthesis
